Methionine and cysteine metabolism in Escherichia coli DEC10F
Subsystem of AGORA2 Escherichia coli DEC10F, a genome-scale metabolic model of Escherichia coli DEC10F, version 2.01. It holds 29 reactions and 40 genes.

1. homoserine O-succinyltransferase, EC 2.3.1.46
   L-homoserine + Succinyl-CoA => CoA + O-Succinyl-L-homoserine  (cytosol)
   Genes: 868185.3.5461.peg
   MetaNetX MNXR3051

2. O-succinylhomoserine lyase reversible, EC 4.2.99.9
   L-cysteine + O-Succinyl-L-homoserine <=> L-cystathionine + H+ + Succinate  (cytosol)
   Genes: BD14_RS02380 or WP_001341952.1
   MetaNetX MNXR15065

3. cystathionine b-lyase, EC 4.4.1.8
   L-cystathionine + H2O => L-homocysteine + Ammonium + Pyruvate  (cytosol)
   Genes: 868185.3.4400_18.peg
   MetaNetX MNXR93712

4. Cystathionine Beta-Synthase, EC 4.2.1.22
   L-homocysteine + L-serine => L-cystathionine + H2O  (cytosol)
   Genes: 868185.3.3630_5.peg or 868185.3.3636_7.peg
   Rhea 10115; KEGG R01290; MetaNetX MNXR97019

5. Methionine Synthase, EC 2.1.1.13
   5-Methyltetrahydrofolate + L-homocysteine => H+ + L-methionine + 5,6,7,8-Tetrahydrofolate  (cytosol)
   Genes: 868185.3.5468.peg
   Rhea 11175; KEGG R00946; MetaNetX MNXR101481

6. Methionine Adenosyltransferase, EC 2.5.1.6
   ATP + H2O + L-methionine => S-Adenosyl-L-methionine + phosphate + Diphosphate  (cytosol)
   Genes: BD14_RS08020 or BD14_RS32045
   Rhea 21083; KEGG R00177; MetaNetX MNXR101407

7. Methyltransferase, EC 2.1.1.-
   5 Methyltetrahydropteroyltri L glutamate + S-Adenosyl-L-homocysteine + H+ <=> S-Adenosyl-L-methionine + Tetrahydropteroyltri L glutamate  (cytosol)
   Genes: BD14_RS03850
   MetaNetX MNXR29256

8. S-adenosyl-L-methionine:(S)-coclaurine-N-methyltransferase
   S-Adenosyl-L-methionine + (S)-Coclaurine <=> S-Adenosyl-L-homocysteine + H+ + (S)-N-Methylcoclaurine  (cytosol)
   Genes: BD14_RS22335 or WP_001286552.1

9. S-adenosylhomocysteine nucleosidase reversible, EC 3.2.2.9
   S-Adenosyl-L-homocysteine + H2O <=> Adenine + S-Ribosyl-L-homocysteine  (cytosol)
   Genes: BD14_RS24605 and BD14_RS24605
   MetaNetX MNXR579

10. S-ribosylhomocysteine cleavage enzyme, EC 4.4.1.21
   S-Ribosyl-L-homocysteine => 4,5-dihydroxy-2,3-pentanedione + L-homocysteine  (cytosol)
   Genes: BD14_RS09390 or WP_001130207.1
   MetaNetX MNXR4623

11. 5 methyltetrahydropteroyltriglutamate homocysteine S methyltransferase, EC 2.1.1.14
   5 Methyltetrahydropteroyltri L glutamate + L-homocysteine => L-methionine + Tetrahydropteroyltri L glutamate  (cytosol)
   Genes: 868185.3.5088_18.peg
   MetaNetX MNXR7613

12. methionine g lyase, EC 4.4.1.11
   H2O + L-methionine => 2-Oxobutanoate + Methanethiol + Ammonium  (cytosol)
   Genes: BD14_RS13585
   MetaNetX MNXR83302

13. O-succinylhomoserine lyase (elimination), reversible, EC 4.2.99.9
   H2O + O-Succinyl-L-homoserine <=> 2-Oxobutanoate + H+ + Ammonium + Succinate  (cytosol)
   Genes: WP_001341952.1 or BD14_RS02380
   MetaNetX MNXR84197

14. L-methionine methanethiol-lyase
   L-methionine <=> 2-Aminobut-2-enoate + Methanethiol  (cytosol)
   Genes: BD14_RS13585

15. L-methionine-S-oxide reductase, reversible, EC 1.8.4.13, 1.8.4.14
   L-Methionine Sulfoxide + Reduced thioredoxin <=> H2O + L-methionine + Oxidized thioredoxin  (cytosol)
   Genes: BD14_RS26145
   MetaNetX MNXR83306

16. cysteine synthase (Thiosulfate), EC 2.5.1.47
   O-Acetyl-L-serine + Reduced thioredoxin + thiosulfate(2-) <=> Acetate + L-cysteine + H+ + Sulfite + Oxidized thioredoxin  (cytosol)
   Genes: BD14_RS10535
   MetaNetX MNXR82091

17. Cysteine Desulfhydrase, EC 4.4.1.1
   L-cysteine + H2O => Hydrogen sulfide + Ammonium + Pyruvate  (cytosol)
   Genes: WP_001341873.1 or BD14_RS07110
   MetaNetX MNXR82085

18. cysteine synthase, EC 2.5.1.47
   O-Acetyl-L-serine + Hydrogen sulfide => Acetate + L-cysteine + H+  (cytosol)
   Genes: 868185.3.3630_5.peg or 868185.3.3636_7.peg
   MetaNetX MNXR30965

19. Cysteine Transaminase, EC 2.6.1.1, 2.6.1.3
   2-Oxoglutarate + L-cysteine <=> L-glutamate + 3-mercaptopyruvate  (cytosol)
   Genes: WP_000612044.1
   KEGG R00896; MetaNetX MNXR96990

20. 2-keto-4-methylthiobutyrate transamination, EC 2.6.1.5, 2.6.1.57
   2-keto-4-methylthiobutyrate + L-glutamate => 2-Oxoglutarate + L-methionine  (cytosol)
   Genes: BD14_RS21400
   KEGG R07396; MetaNetX MNXR95923

21. 3-Mercaptopyruvate:Cyanide Sulfurtransferase, EC 2.8.1.2
   3-mercaptopyruvate + Sulfite => Pyruvate + thiosulfate(2-)  (cytosol)
   Genes: BD14_RS20360 or WP_000951213.1
   Rhea 21743; KEGG R03105

22. 3-sulfolactate bisulfite-lyase
   3-Sulfolactate <=> H+ + Pyruvate + Sulfite  (cytosol)
   Genes: BD14_RS15625 or WP_001237796.1

23. 3-Mercaptolactate:NAD+ Oxidoreductase, EC 1.1.1.27
   3-Mercaptolactate + NAD+ <=> H+ + 3-mercaptopyruvate + NADH  (cytosol)
   Genes: BD14_RS02745
   MetaNetX MNXR69411

24. 3-Mercaptopyruvate Sulfurtransferase, EC 2.8.1.2
   hydrogen cyanide + 3-mercaptopyruvate => H+ + Pyruvate + thiocyanate  (cytosol)
   Genes: BD14_RS20360 or WP_000951213.1
   KEGG R03106; MetaNetX MNXR101422

25. O-Acetyl-L-homoserine succinate-lyase (adding cysteine), EC 2.5.1.48
   O-Acetyl-L-homoserine + L-cysteine => Acetate + L-cystathionine + H+  (cytosol)
   Genes: 868185.3.5398.peg
   MetaNetX MNXR79604

26. S-adenosyl-L-methionine:S-adenosyl-L-methionine 3-amino-3-carboxypropyltransferase
   3 S-Adenosyl-L-methionine <=> 3 5-Methylthioadenosine + 4 H+ + Nicotianamine  (cytosol)
   Genes: BD14_RS10535

27. RE3009C
   Phosphoadenosine phosphosulfate + Reduced thioredoxin => 2 H+ + adenosine 3,5-bismonophosphate(4-) + Sulfite + Oxidized thioredoxin  (cytosol)
   Genes: (unknown gene and BD14_RS08970) or (WP_000213028.1 or WP_000534658.1 or WP_000526492.1)
   MetaNetX MNXR83571

28. Serine acetyltransferase (EC 2.3.1.30)
   Acetyl-CoA + L-serine => O-Acetyl-L-serine + CoA  (cytosol)
   Genes: 868185.3.2920_1.peg or 868185.3.5315_1.peg
   MetaNetX MNXR4808

29. L-Serine Ammonia-Lyase Ec:4.3.1.17
   L-serine => Ammonium + Pyruvate  (cytosol)
   Genes: WP_000624298.1 or WP_000622115.1 or ((BD14_RS14590 or BD14_RS06530 or BD14_RS08795) and (BD14_RS08795 or BD14_RS14590 or BD14_RS06530))
   MetaNetX MNXR84190